Synechocystis sp. PCC 6803_GCF_001318385.1.seed (wupeng1998/PEAR): molybdenum cofactor biosynthesis
Organism: Synechocystis sp. PCC 6803
6 reactions and 5 genes.
The model file names no subsystems; reactions are grouped by the subsystem or pathway that their identifiers have in BiGG, VMH, KEGG or MetaCyc, so a group may be only a fragment of its pathway.

1. adenylyltransferase and sulfurtransferase MOCS3 (rxn21729_c0), EC 2.7.7.80
   PPi + Carboxyadenylated-MPT-synthases => ATP + MPT-Synthases [c0]  (cytosol)
   Genes: WP_010873059.1

2. thiocarboxylated molybdopterin synthase:cyclic pyranopterin monophosphate sulfurtransferase (rxn24830_c0), EC 2.8.1.12
   Molybdopterin + 2 MPT-Synthases [c0] => H2O + 8-amino-2,12,12-trihydroxy-4,4a,5a,6,9,10,11,11a,12,12a-decahydro-[1,3,2]dioxaphosphinino[4',5':5,6]pyrano[3,2-g]pteridine 2-oxide + 2 Thiocarboxylated-MPT-synthases  (cytosol)
   Genes: WP_010873681.1

3. rxn41896_c0, EC 2.8.1.12
   H2O + 8-amino-2,12,12-trihydroxy-4,4a,5a,6,9,10,11,11a,12,12a-decahydro-[1,3,2]dioxaphosphinino[4',5':5,6]pyrano[3,2-g]pteridine 2-oxide + 2 Thiocarboxylated-MPT-synthases <=> 4 H+ + Molybdopterin + 2 C-terminal Gly-Gly residue  (cytosol)
   Genes: WP_010873681.1

4. rxn45996_c0, EC 4.6.1.17
   H2O + (8S)-3',8-cyclo-7,8-dihydroguanosine 5'-triphosphate <=> PPi + 8-amino-2,12,12-trihydroxy-4,4a,5a,6,9,10,11,11a,12,12a-decahydro-[1,3,2]dioxaphosphinino[4',5':5,6]pyrano[3,2-g]pteridine 2-oxide  (cytosol)
   Genes: WP_010873679.1

5. rxn45425_c0, EC 4.1.99.22
   S-Adenosyl-L-methionine + GTP + A(H2) <=> L-Methionine + H+ + 5'-Deoxyadenosine + an oxidized electron carrier + (8S)-3',8-cyclo-7,8-dihydroguanosine 5'-triphosphate  (cytosol)
   Genes: WP_010873678.1

6. adenylyl-molybdopterin:molybdate molybdate transferase (AMP-forming) (rxn16583_c0), EC 2.10.1.1
   H+ + Molybdate + 5'-O-{[({[(5aR,8R,9aR)-2-amino-4-oxo-6-sulfanyl-7-sulfido-3,5,5a,8,9a,10-hexahydro-4H-pyrano[3,2-g]pteridin-8-yl]methoxy}phosphinato)oxy]phosphinato}adenosine => H2O + AMP + Mo-molybdopterin  (cytosol)
   Genes: WP_010873677.1